Cardiolipin Biosynthesis CL(18:2(9Z,12Z)/22:5(7Z,10Z,13Z,16Z,19Z)/20:4(5Z,8Z,11Z,14Z)/18:2(9Z,12Z)) (SMP0029511, PW030388)

Organism: Homo sapiens
Category: Metabolic

Summary:
Cardiolipin (CL) is an important component of the inner mitochondrial membrane where it constitutes about 20% of the total lipid composition. It is essential for the optimal function of numerous enzymes that are involved in mitochondrial energy metabolism. (Wikipedia) Cardiolipin biosynthesis occurs mainly in the mitochondria, but there also exists an alternative synthesis route for CDP-diacylglycerol that takes place in the endoplasmic reticulum. This second route may supplement this pathway. All membrane-localized enzymes are coloured dark green in the image. First, dihydroxyacetone phosphate (or glycerone phosphate) from glycolysis is used by the cytosolic enzyme glycerol-3-phosphate dehydrogenase [NAD(+)] to synthesize sn-glycerol 3-phosphate. Second, the mitochondrial outer membrane enzyme glycerol-3-phosphate acyltransferase esterifies an acyl-group to the sn-1 position of sn-glycerol 3-phosphate to form 1-acyl-sn-glycerol 3-phosphate (lysophosphatidic acid or LPA). Third, the enzyme 1-acyl-sn-glycerol-3-phosphate acyltransferase converts LPA into phosphatidic acid (PA or 1,2-diacyl-sn-glycerol 3-phosphate) by esterifying an acyl-group to the sn-2 position of the glycerol backbone. PA is then transferred to the inner mitochondrial membrane to continue cardiolipin synthesis. Fourth, magnesium-dependent phosphatidate cytidylyltransferase catalyzes the conversion of PA into CDP-diacylglycerol. Fifth, CDP-diacylglycerol--glycerol-3-phosphate 3-phosphatidyltransferase synthesizes phosphatidylglycerophosphate (PGP). Sixth, phosphatidylglycerophosphatase and protein-tyrosine phosphatase dephosphorylates PGP to form phosphatidylglycerol (PG). Last, cardiolipin synthase catalyzes the synthesis of cardiolipin by transferring a phosphatidyl group from a second CDP-diacylglycerol to PG. It requires a divalent metal cation cofactor.

Proteins:
Phosphatidate cytidylyltransferase 2 (CDS2, O95674); Cardiolipin synthase (CRLS1, Q9UJA2); CDP-diacylglycerol--glycerol-3-phosphate 3-phosphatidyltransferase, mitochondrial (PGS1, Q32NB8); Glycerol-3-phosphate acyltransferase 1, mitochondrial (GPAM, Q9HCL2); Glycerol-3-phosphate dehydrogenase [NAD(+)], cytoplasmic (GPD1, P21695); Phosphatidylglycerophosphatase and protein-tyrosine phosphatase 1 (PTPMT1, Q8WUK0); 1-acyl-sn-glycerol-3-phosphate acyltransferase epsilon (AGPAT5, Q9NUQ2)

Metabolites:
CDP-DG(18:2(9Z,12Z)/22:5(7Z,10Z,13Z,16Z,19Z)); CDP-DG(20:4(5Z,8Z,11Z,14Z)/18:2(9Z,12Z)); CL(18:2(9Z,12Z)/22:5(7Z,10Z,13Z,16Z,19Z)/20:4(5Z,8Z,11Z,14Z)/18:2(9Z,12Z)); Clupanodonoyl-CoA; Coenzyme A; Cytidine monophosphate; Cytidine triphosphate; Dihydroxyacetone phosphate; Glycerol 3-phosphate; Hydrogen Ion; LPA(18:2(9Z,12Z)/0:0); Linoleoyl-CoA; NAD; NADH; PA(18:2(9Z,12Z)/22:5(7Z,10Z,13Z,16Z,19Z)); PG(18:2(9Z,12Z)/22:5(7Z,10Z,13Z,16Z,19Z)); PGP(18:2(9Z,12Z)/22:5(7Z,10Z,13Z,16Z,19Z)); Phosphate; Pyrophosphate; Water

Steps:
1. NADH + Dihydroxyacetone phosphate + Hydrogen Ion => NAD + Glycerol 3-phosphate; enzyme: Glycerol-3-phosphate dehydrogenase [NAD(+)], cytoplasmic (GPD1)
2. Linoleoyl-CoA + Glycerol 3-phosphate => Coenzyme A + LPA(18:2(9Z,12Z)/0:0); enzyme: Glycerol-3-phosphate acyltransferase 1, mitochondrial (GPAM)
3. Clupanodonoyl-CoA + LPA(18:2(9Z,12Z)/0:0) => Coenzyme A + PA(18:2(9Z,12Z)/22:5(7Z,10Z,13Z,16Z,19Z)); enzyme: 1-acyl-sn-glycerol-3-phosphate acyltransferase epsilon (AGPAT5)
4. PA(18:2(9Z,12Z)/22:5(7Z,10Z,13Z,16Z,19Z)) + Cytidine triphosphate => CDP-DG(18:2(9Z,12Z)/22:5(7Z,10Z,13Z,16Z,19Z)) + Pyrophosphate; enzyme: Phosphatidate cytidylyltransferase 2 (CDS2); EC 2.7.7.41
5. CDP-DG(18:2(9Z,12Z)/22:5(7Z,10Z,13Z,16Z,19Z)) + Glycerol 3-phosphate => Cytidine monophosphate + PGP(18:2(9Z,12Z)/22:5(7Z,10Z,13Z,16Z,19Z)); enzyme: CDP-diacylglycerol--glycerol-3-phosphate 3-phosphatidyltransferase, mitochondrial (PGS1); EC 2.7.8.5
6. Water + PGP(18:2(9Z,12Z)/22:5(7Z,10Z,13Z,16Z,19Z)) => PG(18:2(9Z,12Z)/22:5(7Z,10Z,13Z,16Z,19Z)) + Phosphate; enzyme: Phosphatidylglycerophosphatase and protein-tyrosine phosphatase 1 (PTPMT1)
7. CDP-DG(20:4(5Z,8Z,11Z,14Z)/18:2(9Z,12Z)) + PG(18:2(9Z,12Z)/22:5(7Z,10Z,13Z,16Z,19Z)) => CL(18:2(9Z,12Z)/22:5(7Z,10Z,13Z,16Z,19Z)/20:4(5Z,8Z,11Z,14Z)/18:2(9Z,12Z)) + Cytidine monophosphate; enzyme: Cardiolipin synthase (CRLS1)

Linked pathways:
Glycolysis via Dihydroxyacetone phosphate

References:
PMID 16678169, PMID 21173190, PMID 22409430, PMID 18238778, PMID 16460752, PMID 24549054, PMID 7772607, PMID 14702039, PMID 17974005